A KEGG organism pathway
Organism: Chryseobacterium sp. POL2 (Prokaryotes > Bacteria > Bacteroidota > Chryseobacterium)
The steps and any description are KEGG's general ones. This genome's genes are matched to them by orthology.
Only part of this genome's gene assignments is listed here.

Reactions
- Tetrahydrofolate <=> 5,10-Methylenetetrahydrofolate. [Protein]-S8-aminomethyldihydrolipoyllysine + Tetrahydrofolate <=> Dihydrolipoylprotein + 5,10-Methylenetetrahydrofolate + Ammonia (R04125, EC 2.1.2.10). Catalysed by glycine cleavage system T protein (aminomethyltransferase): gcvT (G6R40_01560).
- 5,10-Methylenetetrahydrofolate => 5-Methyltetrahydrofolate. 5-Methyltetrahydrofolate + NAD+ <=> 5,10-Methylenetetrahydrofolate + NADH + H+ (R07168, EC 1.5.1.54). Catalysed by methylenetetrahydrofolate reductase (NADH): metF (G6R40_11320).
- 5,10-Methenyltetrahydrofolate => Folinic acid. Folinic acid <=> 5,10-Methenyltetrahydrofolate + H2O (R02300, EC 2.1.2.10). Catalysed by glycine cleavage system T protein (aminomethyltransferase): gcvT.
- 5,10-Methenyltetrahydrofolate => Tetrahydrofolate. 5'-Phosphoribosylglycinamide + 5,10-Methenyltetrahydrofolate + H2O <=> 5'-Phosphoribosyl-N-formylglycinamide + Tetrahydrofolate (R04326, EC 2.1.2.2). Catalysed by phosphoribosylglycinamide formyltransferase 1: purN (G6R40_01730).
- 10-Formyltetrahydrofolate <=> Tetrahydrofolate. 10-Formyltetrahydrofolate + 5'-Phosphoribosylglycinamide <=> Tetrahydrofolate + 5'-Phosphoribosyl-N-formylglycinamide (R04325, EC 2.1.2.2). Catalysed by phosphoribosylglycinamide formyltransferase 1: purN.
- 10-Formyltetrahydrofolate <=> Tetrahydrofolate. 10-Formyltetrahydrofolate + 1-(5'-Phosphoribosyl)-5-amino-4-imidazolecarboxamide <=> Tetrahydrofolate + 1-(5'-Phosphoribosyl)-5-formamido-4-imidazolecarboxamide (R04560, EC 2.1.2.3). Catalysed by phosphoribosylaminoimidazolecarboxamide formyltransferase / IMP cyclohydrolase: purH (G6R40_01735).

Other genes on the map
- gcvP (G6R40_01340): glycine cleavage system P protein (glycine dehydrogenase) [K00281; EC 1.4.4.2]
- lpdA (G6R40_00940): dihydrolipoyl dehydrogenase [K00382; EC 1.8.1.4]
- lpdA (G6R40_01615): dihydrolipoyl dehydrogenase [K00382; EC 1.8.1.4]
- gcvH (G6R40_13495): glycine cleavage system H protein [K02437]

This pathway is One carbon pool by folate - Chryseobacterium sp. POL2.
KEGG pathway chrp00670
Class: Metabolism > Metabolism of cofactors and vitamins

Modules complete in this genome
- Glycine cleavage system (M00621)
